Biosynthesis of unsaturated fatty acids in Marinobacter hydrocarbonoclasticus ATCC 49840
Subsystem of Path2Models BMID000000142542, a genome-scale metabolic model of Marinobacter hydrocarbonoclasticus ATCC 49840. It holds 12 reactions and 15 genes.
The model assigns no subsystems; reactions are grouped by the KEGG pathway of their KEGG reaction, so a group may be only a fragment of its pathway. Arrows are two-way because the pipeline did not curate directions.

1. R07765 (MNXR1839_i), EC 1.3.1.93
   H(+) + NADH(2-) + (2E)-Octadecenoyl-[acp] <=> Octadecanoyl-[acyl-carrier protein] + NAD(+)  (intracellular)
   Genes: MARHY_RS08375 [MARHY1744]
   KEGG R07765

2. Acyl-[acyl-carrier-protein],hydrogen-donor:oxygen oxidoreductase (MNXR59480_i), EC 1.14.19.2
   Oleoyl-[acyl-carrier protein] + 2 H2O + an oxidized electron acceptor <=> Octadecanoyl-[acyl-carrier protein] + AH2 + dioxygen  (intracellular)
   Genes: MARHY_RS08590 [MARHY1789]
   KEGG R03370

3. steroyl-CoA,hydrogen-donor:oxygen oxidoreductase (MNXR14994_i), EC 1.14.19.1
   2 H(+) + 2 ferrocytochrome b5 + stearoyl-CoA(4-) + dioxygen <=> 2 ferricytochrome b5 + 2 H2O + oleoyl-CoA(4-)  (intracellular)
   Genes: MARHY_RS08590 [MARHY1789]
   KEGG R02222

4. Oleoyl-CoA hydrolase (MNXR1991_i), EC 3.1.2.-, 3.1.2.2, 3.1.2.20
   H2O + oleoyl-CoA(4-) <=> H(+) + CoA + oleate  (intracellular)
   Genes: tesB [MARHY3493] or MARHY_RS10610 [MARHY2235]
   KEGG R08176

5. R07764 (MNXR148_i), EC 4.2.1.134
   H2O + (2E)-Octadecenoyl-[acp] <=> 3-Hydroxyoctadecanoyl-[acp]  (intracellular)
   Genes: fabZ [MARHY2462]
   KEGG R07764

6. R07763 (MNXR192_i), EC 1.1.1.100
   H(+) + 3-Oxostearoyl-[acp] + NADPH <=> 3-Hydroxyoctadecanoyl-[acp] + NADP(+)  (intracellular)
   Genes: MARHY_RS06035 [MARHY1267] or MARHY_RS06130 [MARHY1285] or fabG [MARHY1436]
   KEGG R07763

7. R07759 (MNXR60504_i), EC 1.1.1.-, 1.1.1.211, 1.1.1.330
   H(+) + 3-oxooctadecanoyl-CoA(4-) + NADPH <=> 3-hydroxyoctadecanoyl-CoA(4-) + NADP(+)  (intracellular)
   Genes: MARHY_RS06035 [MARHY1267] or MARHY_RS06130 [MARHY1285] or fabG [MARHY1436]
   KEGG R07759

8. R07762 (MNXR36453_i), EC 2.3.1.179, 2.3.1.199, 2.3.1.41
   CO(2) + 3-Oxostearoyl-[acp] + holo-[acyl-carrier protein] <=> carboxyacetyl-[acyl-carrier protein] + palmitoyl-[acyl-carrier protein]  (intracellular)
   Genes: fabF [MARHY1438] or fabB [MARHY3087]
   KEGG R07762

9. R07951 (MNXR44311_i), EC 4.2.1.-
   H2O + (2E,6Z,9Z,12Z,15Z,18Z)-Tetracosahexa-2,6,9,12,15,18-enoyl-CoA <=> (6Z,9Z,12Z,15Z,18Z)-3-Hydroxytetracosapenta-6,9,12,15,18-enoyl-CoA  (intracellular)
   Genes: fadB [MARHY2136] or MARHY_RS11480 [MARHY2411]
   KEGG R07951

10. Palmitoyl-CoA hydrolase (MNXR1988_i), EC 3.1.2.2, 3.1.2.22
   H2O + palmitoyl-CoA <=> H(+) + palmitate + CoA  (intracellular)
   Genes: MARHY_RS16840 [MARHY3536] or tesB [MARHY3493] or MARHY_RS10610 [MARHY2235] or MARHY_RS08120 [MARHY1691] or MARHY_RS15550 [MARHY3263]
   KEGG R01274

11. Stearoyl-CoA hydrolase (MNXR1990_i), EC 3.1.2.2, 3.1.2.20
   H2O + stearoyl-CoA(4-) <=> H(+) + CoA + stearate  (intracellular)
   Genes: tesB [MARHY3493] or MARHY_RS10610 [MARHY2235]
   KEGG R08174

12. R07935 (MNXR44302_i), EC 4.2.1.-, 4.2.1.74
   H2O + (2E,6Z,9Z,12Z,15Z,18Z,21Z)-Tetracosahepta-2,6,9,12,15,18,21-enoyl- CoA <=> (6Z,9Z,12Z,15Z,18Z,21Z)-3-Hydroxytetracosahexa-6,9,12,15,18,21- enoyl-CoA  (intracellular)
   Genes: fadB [MARHY2136] or MARHY_RS11480 [MARHY2411]
   KEGG R07935

Genes: MARHY_RS08375, fabZ, fabF, fabB, MARHY_RS06035, MARHY_RS06130, fabG, fadB, MARHY_RS11480, MARHY_RS16840, tesB, MARHY_RS10610, MARHY_RS08120, MARHY_RS15550, MARHY_RS08590